Biotin metabolism - Coxiella endosymbiont of Amblyomma americanum
KEGG pathway cea00780
Organism: Coxiella endosymbiont of Amblyomma americanum (Prokaryotes > Bacteria > other Gammaproteobacteria > Coxiella)
Derived from the reference map by orthology, which does not show that the pathway is active here.
Class: Metabolism > Metabolism of cofactors and vitamins

Biotin biosynthesis, pimeloyl-ACP/CoA => biotin (module M00123, complete in this genome)
1) Pimeloyl-[acyl-carrier protein] => 8-Amino-7-oxononanoate. Pimeloyl-[acyl-carrier protein] + L-Alanine <=> 8-Amino-7-oxononanoate + Acyl-carrier protein + CO2 (R10124, EC 2.3.1.47). Catalysed by 8-amino-7-oxononanoate synthase: bioF (Z664_02680).
2) New starting compound: Pimeloyl-CoA => 8-Amino-7-oxononanoate. Pimeloyl-CoA + L-Alanine <=> 8-Amino-7-oxononanoate + CoA + CO2 (R03210, EC 2.3.1.47). Catalysed by 8-amino-7-oxononanoate synthase: bioF.
3) 8-Amino-7-oxononanoate => 7,8-Diaminononanoate. S-Adenosyl-L-methionine + 8-Amino-7-oxononanoate <=> S-Adenosyl-4-methylthio-2-oxobutanoate + 7,8-Diaminononanoate (R03231, EC 2.6.1.62). Catalysed by adenosylmethionine---8-amino-7-oxononanoate aminotransferase: bioA (Z664_02690).
4) 7,8-Diaminononanoate => Dethiobiotin. ATP + 7,8-Diaminononanoate + CO2 <=> ADP + Orthophosphate + Dethiobiotin (R03182, EC 6.3.3.3). Catalysed by dethiobiotin synthetase: bioD (Z664_02665).
5) Dethiobiotin => Biotin. Dethiobiotin + Sulfur donor + 2 S-Adenosyl-L-methionine + 2 e- + 2 H+ <=> Biotin + 2 L-Methionine + 2 5'-Deoxyadenosine (R01078, EC 2.8.1.6). Catalysed by biotin synthase: bioB (Z664_02685).

Pimeloyl-ACP biosynthesis, BioC-BioH pathway, malonyl-ACP => pimeloyl-ACP (module M00572, partly present)
1) Malonyl-[acyl-carrier protein] => Malonyl-[acp] methyl ester. S-Adenosyl-L-methionine + Malonyl-[acyl-carrier protein] <=> S-Adenosyl-L-homocysteine + Malonyl-[acp] methyl ester (R09543, EC 2.1.1.197). Catalysed by malonyl-CoA O-methyltransferase: bioC.1 (Z664_02045), bioC.2 (Z664_02670).
2) Malonyl-[acp] methyl ester => 3-Ketoglutaryl-[acp] methyl ester. Malonyl-[acp] methyl ester + Malonyl-[acyl-carrier protein] <=> 3-Ketoglutaryl-[acp] methyl ester + CO2 + Acyl-carrier protein (R10115, EC 2.3.1.179). Catalysed by 3-oxoacyl-[acyl-carrier-protein] synthase II: Z664_02970.
3) 3-Ketoglutaryl-[acp] methyl ester => 3-Hydroxyglutaryl-[acp] methyl ester. 3-Ketoglutaryl-[acp] methyl ester + NADPH + H+ <=> 3-Hydroxyglutaryl-[acp] methyl ester + NADP+ (R10116, EC 1.1.1.100). Catalysed by 3-oxoacyl-[acyl-carrier protein] reductase: fabG (Z664_02960).
4) 3-Hydroxyglutaryl-[acp] methyl ester => Enoylglutaryl-[acp] methyl ester. 3-Hydroxyglutaryl-[acp] methyl ester <=> Enoylglutaryl-[acp] methyl ester + H2O (R10117, EC 4.2.1.59). Catalysed by 3-hydroxyacyl-[acyl-carrier-protein] dehydratase: Z664_00920.
5) Enoylglutaryl-[acp] methyl ester => Glutaryl-[acp] methyl ester. Reaction R10118. No gene is listed for this step.
6) Glutaryl-[acp] methyl ester => 3-Ketopimeloyl-[acp] methyl ester. Glutaryl-[acp] methyl ester + Malonyl-[acyl-carrier protein] <=> 3-Ketopimeloyl-[acp] methyl ester + CO2 + Acyl-carrier protein (R10119, EC 2.3.1.179). Catalysed by 3-oxoacyl-[acyl-carrier-protein] synthase II: Z664_02970.
7) 3-Ketopimeloyl-[acp] methyl ester => 3-Hydroxypimeloyl-[acp] methyl ester. 3-Ketopimeloyl-[acp] methyl ester + NADPH + H+ <=> 3-Hydroxypimeloyl-[acp] methyl ester + NADP+ (R10120, EC 1.1.1.100). Catalysed by 3-oxoacyl-[acyl-carrier protein] reductase: fabG.
8) 3-Hydroxypimeloyl-[acp] methyl ester => Enoylpimeloyl-[acp] methyl ester. 3-Hydroxypimeloyl-[acp] methyl ester <=> Enoylpimeloyl-[acp] methyl ester + H2O (R10121, EC 4.2.1.59). Catalysed by 3-hydroxyacyl-[acyl-carrier-protein] dehydratase: Z664_00920.
9) Enoylpimeloyl-[acp] methyl ester => Pimeloyl-[acyl-carrier protein] methyl ester. Reaction R10122. No gene is listed for this step.
10) Pimeloyl-[acyl-carrier protein] methyl ester => Pimeloyl-[acyl-carrier protein]. Pimeloyl-[acyl-carrier protein] methyl ester + H2O <=> Pimeloyl-[acyl-carrier protein] + Methanol (R09725, EC 3.1.1.85). Catalysed by pimeloyl-[acyl-carrier protein] methyl ester esterase: bioH (Z664_02675).

Further reactions
- 8-Amino-7-(carboxyamino)nonanoate => Dethiobiotin. 8-Amino-7-(carboxyamino)nonanoate + ATP <=> Dethiobiotin + ADP + Orthophosphate (R12934, EC 6.3.3.3). Catalysed by dethiobiotin synthetase: bioD.
- Biotin => Biotinyl-5'-AMP. ATP + Biotin <=> Diphosphate + Biotinyl-5'-AMP (R01074, EC 6.3.4.15). Catalysed by BirA family transcriptional regulator, biotin operon repressor / biotin---[acetyl-CoA-carboxylase] ligase: Z664_02550.
- Biotinyl-5'-AMP => Holo-[carboxylase]. Biotinyl-5'-AMP + Apo-[carboxylase] <=> AMP + Holo-[carboxylase] (R05145, EC 6.3.4.15). Catalysed by BirA family transcriptional regulator, biotin operon repressor / biotin---[acetyl-CoA-carboxylase] ligase: Z664_02550.

Modules complete in this genome
- Biotin biosynthesis, pimeloyl-ACP/CoA => biotin (M00123)
